One subsystem of iBsu1147R (tibbdc/ECMpy), a genome-scale metabolic model of Bacillus subtilis subsp. subtilis str. 168: 7 reactions and 27 genes.
The model file names no subsystems; reactions are grouped by the subsystem or pathway that their identifiers have in BiGG, VMH, KEGG or MetaCyc, so a group may be only a fragment of its pathway.

- H+ + NADPH + Riboflavin => NADP+ + Reduced riboflavin in the cytosol. Oxygen-insensitive NADPH nitroreductase (EC 1.-.-.-);Dihydropteridine reductase (EC 1.5.1.34)|Oxygen-insensitive NAD(P)H nitroreductase (EC 1.-.-.-)(BSU05480);Dihydropteridine reductase (EC 1.5.1.34)|Oxygen-insensitive NAD(P)H nitroreductase (EC 1.-.-.-)(BSU05660);Dihydropteridine reductase (EC 1.5.1.34)|Oxygen-insensitive NAD(P)H nitroreductase (EC 1.-.-.-)(BSU07830);Dihydropteridine reductase (EC 1.5.1.34)|Oxygen-insensitive NAD(P)H nitroreductase (EC 1.-.-.-)(BSU19550);NADPH-linked nitro/flavin reductase [EC:1.-.-.-](BSU38110), encoded by nfrAA or hypO or nfrAB or ydgI or ydfN or noxC.
- H+ + Menaquinone 7 + NADH <=> Menaquinol 7 + NAD+ in the cytosol. NADH dehydrogenase (EC 1.6.99.3), encoded by ndh or yumB or yutJ.
- 2 H+ [cytosol] + Menaquinol 7 [cytosol] + Nitrate [cytosol] <=> H2O [cytosol] + 2 H+, extracellular [extracellular space] + Menaquinone 7 [cytosol] + Nitrite [cytosol]. Respiratory nitrate reductase gamma chain (EC 1.7.99.4);Respiratory nitrate reductase beta chain (EC 1.7.99.4)(BSU37270);Respiratory nitrate reductase alpha chain (EC 1.7.99.4)(BSU37280);Respiratory nitrate reductase delta chain (EC 1.7.99.4)(BSU37260), encoded by narI and narG and narH.
- 2 Ferricytochrome c [cytosol] + H+ [cytosol] + Menaquinol 7 [cytosol] => 2 Ferrocytochrome c [cytosol] + 3 H+, extracellular [extracellular space] + Menaquinone 7 [cytosol]. Menaquinone-cytochrome C oxidoreductase, cytochrome C subunit;Menaquinone-cytochrome c reductase, cytochrome B subunit(BSU22550);Menaquinone-cytochrome C reductase iron-sulfur subunit(BSU22560), encoded by qcrC and qcrB and qcrA.
- 2 Ferrocytochrome c [cytosol] + 6 H+ [cytosol] + 0.5 Oxygen [cytosol] => 2 Ferricytochrome c [cytosol] + H2O [cytosol] + 4 H+, extracellular [extracellular space]. Cytochrome c oxidase polypeptide II (EC 1.9.3.1);Cytochrome c oxidase polypeptide I (EC 1.9.3.1)(BSU14900);Cytochrome c oxidase polypeptide III (EC 1.9.3.1)(BSU14910);Cytochrome c oxidase, subunit IV (EC 1.9.3.1)(BSU14920), encoded by ctaC and ctaD and ctaE and ctaF.
- 2 H+ [cytosol] + Menaquinol 7 [cytosol] + 0.5 Oxygen [cytosol] => H2O [cytosol] + 2 H+, extracellular [extracellular space] + Menaquinone 7 [cytosol]. Cytochrome d ubiquinol oxidase subunit I (EC 1.10.3.-);Cytochrome d ubiquinol oxidase subunit II (EC 1.10.3.-)(BSU38750);(BSU30720), encoded by (ythA and ythB) or (cydB and cydA).
- 4 H+ [cytosol] + Menaquinol 7 [cytosol] + 0.5 Oxygen [cytosol] => H2O [cytosol] + 4 H+, extracellular [extracellular space] + Menaquinone 7 [cytosol]. AA3-600 quinol oxidase subunit IV;AA3-600 quinol oxidase subunit IIII(BSU38150);AA3-600 quinol oxidase subunit I(BSU38160);AA3-600 quinol oxidase subunit II(BSU38170), encoded by qoxD and qoxC and qoxB and qoxA.

Subsystem: Membrane bioenergetics